Fatty acid synthesis in Clostridium botulinum A str Hall
Subsystem of AGORA2 Clostridium botulinum A str Hall, a genome-scale metabolic model of Clostridium botulinum A str Hall, version 2.01. It holds 111 reactions and 7 genes.

reaction | equation | compartment | EC | gene rule | PMID
10-methyl-undecanoyl-ACPmalonyl-[acyl-carrier-protein] C-acyltransferase (decarboxylating) | 10-methyl-undecanoyl-ACP + H+ + Malonyl-[acyl-carrier protein] => 12-methyl-3-oxo-tridecanoyl-ACP + acyl carrier protein + CO2 | cytosol | 2.3.1.41 | (g.1489.peg.1402 or g.1489.peg.2812) and (g.1489.peg.2547) | -
12-methyl-3-oxo-tridecanoyl-ACPNADP+ oxidoreductase | 12-methyl-3-oxo-tridecanoyl-ACP + H+ + NADPH <=> 12-methyl-3-hydroxy-tridecanoyl-ACP + NADP+ | cytosol | 1.1.1.100 | g.1489.peg.2376 or g.1489.peg.2628 | -
3-oxoacyl-[acyl-carrier-protein] synthase (n-C12:1) | cis-dec-3-enoyl-[acyl-carrier protein] (n-C10:1) + H+ + Malonyl-[acyl-carrier protein] => 3-oxo-cis-dodec-5-enoyl-[acyl-carrier protein] + acyl carrier protein + CO2 | cytosol | 2.3.1.41 | - | -
12-methyl-tridecanoyl-ACPmalonyl-[acyl-carrier-protein] C-acyltransferase (decarboxylating) | 12-methyl-tridecanoyl-ACP + H+ + Malonyl-[acyl-carrier protein] => 14-methyl-3-oxo-pentadecanoyl-ACP + acyl carrier protein + CO2 | cytosol | 2.3.1.41 | (g.1489.peg.2547) and (g.1489.peg.2812 or g.1489.peg.1402) | -
14-methyl-3-oxo-pentadecanoyl-ACPNADP+ oxidoreductase | 14-methyl-3-oxo-pentadecanoyl-ACP + H+ + NADPH <=> 14-methyl-3-hydroxy-pentadecanoyl-ACP + NADP+ | cytosol | 1.1.1.100 | g.1489.peg.2376 or g.1489.peg.2628 | -
3-oxoacyl-[acyl-carrier-protein] synthase (n-C16:1) | H+ + Malonyl-[acyl-carrier protein] + cis-tetradec-7-enoyl-[acyl-carrier protein] (n-C14:1) => 3-oxo-cis-palm-9-eoyl-[acyl-carrier protein] + acyl carrier protein + CO2 | cytosol | 2.3.1.41 | - | -
3-oxoacyl-[acyl-carrier-protein] synthase (n-C18:1) | H+ + cis-hexadec-9-enoyl-[acyl-carrier protein] (n-C16:1) + Malonyl-[acyl-carrier protein] => 3-oxo-cis-vacc-11-enoyl-[acyl-carrier protein] + acyl carrier protein + CO2 | cytosol | 2.3.1.41 | - | -
2-methylpropionyl-ACPmalonyl-[acyl-carrier-protein] C-acyltransferase (decarboxylating) | 2-methylpropionyl-ACP,isobutyryl-ACP + H+ + Malonyl-[acyl-carrier protein] => 4-methyl-3-oxo-pentanoyl-ACP + acyl carrier protein + CO2 | cytosol | 2.3.1.41 | (g.1489.peg.2547) and (g.1489.peg.2812 or g.1489.peg.1402) | -
4-methyl-3-oxo-pentanoyl-ACPNADP+ oxidoreductase | 4-methyl-3-oxo-pentanoyl-ACP + H+ + NADPH <=> 4-methyl-3-hydroxy-pentanoyl-ACP + NADP+ | cytosol | 1.1.1.100 | g.1489.peg.2376 or g.1489.peg.2628 | -
3-methylbutanoyl-ACPmalonyl-[acyl-carrier-protein] C-acyltransferase (decarboxylating) | 3-methylbutanoyl-ACP,isovaleryl-ACP + H+ + Malonyl-[acyl-carrier protein] => 5-methyl-3-oxo-hexanoyl-ACP + acyl carrier protein + CO2 | cytosol | 2.3.1.41 | (g.1489.peg.2812 or g.1489.peg.1402) and (g.1489.peg.2547) | -
5-methyl-3-oxo-hexanoyl-ACPNADP+ oxidoreductase | 5-methyl-3-oxo-hexanoyl-ACP + H+ + NADPH <=> 5-methyl-3-hydroxy-hexanoyl-ACP + NADP+ | cytosol | 1.1.1.100 | g.1489.peg.2628 or g.1489.peg.2376 | -
5-methyl-3-hydroxy-hexanoyl-ACP hydro-lyase | 5-methyl-3-hydroxy-hexanoyl-ACP => 5-methyl-trans-hex-2-enoyl-ACP + H2O | cytosol | 4.2.1.59 | - | -
5mthex2eACP[c][e]:nad[c]P+ oxidoreductase (A-specific) | 5-methyl-trans-hex-2-enoyl-ACP + H+ + NADPH => 5-methyl-hexanoyl-ACP + NADP+ | cytosol | 1.3.1.10 | - | -
5-methyl-hexanoyl-ACPmalonyl-[acyl-carrier-protein] C-acyltransferase (decarboxylating) | 5-methyl-hexanoyl-ACP + H+ + Malonyl-[acyl-carrier protein] => 7-methyl-3-oxo-octanoyl-ACP + acyl carrier protein + CO2 | cytosol | 2.3.1.41 | (g.1489.peg.2547) and (g.1489.peg.2812 or g.1489.peg.1402) | -
7-methyl-3-oxo-octanoyl-ACPNADP+ oxidoreductase | 7-methyl-3-oxo-octanoyl-ACP + H+ + NADPH <=> 7-methyl-3-hydroxy-octanoyl-ACP + NADP+ | cytosol | 1.1.1.100 | g.1489.peg.2376 or g.1489.peg.2628 | -
7-methyl-3-hydroxy-octanoyl-ACP hydro-lyase | 7-methyl-3-hydroxy-octanoyl-ACP => 7-methyl-trans-oct-2-enoyl-ACP + H2O | cytosol | 4.2.1.59 | - | -
7mtoct2eACP[c][e]:nad[c]P+ oxidoreductase (A-specific) | 7-methyl-trans-oct-2-enoyl-ACP + H+ + NADPH => 7-methyl-octanoyl-ACP + NADP+ | cytosol | 1.3.1.10 | - | -
7-methyl-octanoyl-ACPmalonyl-[acyl-carrier-protein] C-acyltransferase (decarboxylating) | 7-methyl-octanoyl-ACP + H+ + Malonyl-[acyl-carrier protein] => 9-methyl-3-oxo-decanoyl-ACP + acyl carrier protein + CO2 | cytosol | 2.3.1.41 | (g.1489.peg.1402 or g.1489.peg.2812) and (g.1489.peg.2547) | -
9-methyl-3-oxo-decanoyl-ACPNADP+ oxidoreductase | 9-methyl-3-oxo-decanoyl-ACP + H+ + NADPH <=> 9-methyl-3-hydroxy-decanoyl-ACP + NADP+ | cytosol | 1.1.1.100 | g.1489.peg.2376 or g.1489.peg.2628 | -
9-methyl-3-hydroxy-decanoyl-ACP hydro-lyase | 9-methyl-3-hydroxy-decanoyl-ACP => 9-methyl-trans-dec-2-enoyl-ACP + H2O | cytosol | 4.2.1.59 | - | -
9-methyl-trans-dec-2-enoyl-ACPNAD+ oxidoreductase (A-specific) | 9-methyl-trans-dec-2-enoyl-ACP + H+ + NADH => 9-methyl-decanoyl-ACP + NAD+ | cytosol | 1.3.1.9 | - | -
9-methyl-decanoyl-ACPmalonyl-[acyl-carrier-protein] C-acyltransferase (decarboxylating) | 9-methyl-decanoyl-ACP + H+ + Malonyl-[acyl-carrier protein] => 11-methyl-3-oxo-dodecanoyl-ACP + acyl carrier protein + CO2 | cytosol | 2.3.1.41 | (g.1489.peg.2812 or g.1489.peg.1402) and (g.1489.peg.2547) | -
11-methyl-3-oxo-dodecanoyl-ACPNADP+ oxidoreductase | 11-methyl-3-oxo-dodecanoyl-ACP + H+ + NADPH <=> 11-methyl-3-hydroxy-dodecanoyl-ACP + NADP+ | cytosol | 1.1.1.100 | g.1489.peg.2376 or g.1489.peg.2628 | -
11-methyl-3-hydroxy-dodecanoyl-ACP hydro-lyase | 11-methyl-3-hydroxy-dodecanoyl-ACP => 11-methyl-trans-dodec-2-enoyl-ACP + H2O | cytosol | 4.2.1.59 | - | -
11-methyl-trans-dodec-2-enoyl-ACPNAD+ oxidoreductase (A-specific) | 11-methyl-trans-dodec-2-enoyl-ACP + H+ + NADH => 11-methyl-dodecanoyl-ACP + NAD+ | cytosol | 1.3.1.9 | - | -
11-methyl-dodecanoyl-ACPmalonyl-[acyl-carrier-protein] C-acyltransferase (decarboxylating) | 11-methyl-dodecanoyl-ACP + H+ + Malonyl-[acyl-carrier protein] => 13-methyl-3-oxo-tetra-decanoyl-ACP + acyl carrier protein + CO2 | cytosol | 2.3.1.41 | (g.1489.peg.2547) and (g.1489.peg.2812 or g.1489.peg.1402) | -
13-methyl-3-oxo-tetra-decanoyl-ACPNADP+ oxidoreductase | 13-methyl-3-oxo-tetra-decanoyl-ACP + H+ + NADPH <=> 13-methyl-3-hydroxy-tetra-decanoyl-ACP + NADP+ | cytosol | 1.1.1.100 | g.1489.peg.2376 or g.1489.peg.2628 | -
13-methyl-3-hydroxy-tetra-decanoyl-ACP hydro-lyase | 13-methyl-3-hydroxy-tetra-decanoyl-ACP => 13-methyl-trans-tetra-dec-2-enoyl-ACP + H2O | cytosol | 4.2.1.59 | - | -
13-methyl-trans-tetra-dec-2-enoyl-ACPNAD+ oxidoreductase (A-specific) | 13-methyl-trans-tetra-dec-2-enoyl-ACP + H+ + NADH => 13-methyl-tetra-decanoyl-ACP + NAD+ | cytosol | 1.3.1.9 | - | -
13-methyl-tetra-decanoyl-ACPmalonyl-[acyl-carrier-protein] C-acyltransferase (decarboxylating) | 13-methyl-tetra-decanoyl-ACP + H+ + Malonyl-[acyl-carrier protein] => 15-methyl-3-oxo-hexa-decanoyl-ACP + acyl carrier protein + CO2 | cytosol | 2.3.1.41 | (g.1489.peg.2812 or g.1489.peg.1402) and (g.1489.peg.2547) | -
15-methyl-3-oxo-hexa-decanoyl-ACPNADP+ oxidoreductase | 15-methyl-3-oxo-hexa-decanoyl-ACP + H+ + NADPH <=> 15-methyl-3-hydroxy-hexa-decanoyl-ACP + NADP+ | cytosol | 1.1.1.100 | g.1489.peg.2376 or g.1489.peg.2628 | -
15-methyl-3-hydroxy-hexa-decanoyl-ACP hydro-lyase | 15-methyl-3-hydroxy-hexa-decanoyl-ACP => 15-methyl-trans-hexa-dec-2-enoyl-ACP + H2O | cytosol | 4.2.1.59 | - | -
15-methyl-trans-hexa-dec-2-enoyl-ACPNAD+ oxidoreductase (A-specific) | 15-methyl-trans-hexa-dec-2-enoyl-ACP + H+ + NADH => 15-methyl-hexa-decanoyl-ACP + NAD+ | cytosol | 1.3.1.9 | - | -
4-methyl-3-oxo-hexanoyl-ACPmalonyl-[acyl-carrier-protein] C-acyltransferase (decarboxylating) | 2-methylbutanoyl-ACP,2-methylbutyryl-ACP + H+ + Malonyl-[acyl-carrier protein] => 4-methyl-3-oxo-hexanoyl-ACP + acyl carrier protein + CO2 | cytosol | 2.3.1.41 | (g.1489.peg.1402 or g.1489.peg.2812) and (g.1489.peg.2547) | -
4-methyl-3-oxo-hexanoyl-ACPNADP+ oxidoreductase | 4-methyl-3-oxo-hexanoyl-ACP + H+ + NADPH <=> 4-methyl-3-hydroxy-hexanoyl-ACP + NADP+ | cytosol | 1.1.1.100 | g.1489.peg.2628 or g.1489.peg.2376 | -
4-methyl-3-hydroxy-hexanoyl-ACP hydro-lyase | 4-methyl-3-hydroxy-hexanoyl-ACP => 4-methyl-trans-hex-2-enoyl-ACP + H2O | cytosol | 4.2.1.59 | - | -
4mthex2eACP[c][e]:nad[c]P+ oxidoreductase (A-specific) | 4-methyl-trans-hex-2-enoyl-ACP + H+ + NADPH => 4-methyl-hexanoyl-ACP + NADP+ | cytosol | 1.3.1.10 | - | -
4-methyl-hexanoyl-ACPmalonyl-[acyl-carrier-protein] C-acyltransferase (decarboxylating) | 4-methyl-hexanoyl-ACP + H+ + Malonyl-[acyl-carrier protein] => 6-methyl-3-oxo-octanoyl-ACP + acyl carrier protein + CO2 | cytosol | 2.3.1.41 | (g.1489.peg.1402 or g.1489.peg.2812) and (g.1489.peg.2547) | -
6-methyl-3-oxo-octanoyl-ACPNADP+ oxidoreductase | 6-methyl-3-oxo-octanoyl-ACP + H+ + NADPH <=> 6-methyl-3-hydroxy-octanoyl-ACP + NADP+ | cytosol | 1.1.1.100 | g.1489.peg.2376 or g.1489.peg.2628 | -
6-methyl-3-hydroxy-octanoyl-ACP hydro-lyase | 6-methyl-3-hydroxy-octanoyl-ACP => 6-methyl-trans-oct-2-enoyl-ACP + H2O | cytosol | 4.2.1.59 | - | -
6-methyl-trans-oct-2-enoyl-ACPNAD+ oxidoreductase (A-specific) | 6-methyl-trans-oct-2-enoyl-ACP + H+ + NADH => 6-methyl-octanoyl-ACP + NAD+ | cytosol | 1.3.1.9 | - | -
6-methyl-octanoyl-ACPmalonyl-[acyl-carrier-protein] C-acyltransferase (decarboxylating) | 6-methyl-octanoyl-ACP + H+ + Malonyl-[acyl-carrier protein] => 8-methyl-3-oxo-decanoyl-ACP + acyl carrier protein + CO2 | cytosol | 2.3.1.41 | (g.1489.peg.2547) and (g.1489.peg.1402 or g.1489.peg.2812) | -
8-methyl-3-oxo-decanoyl-ACPNADP+ oxidoreductase | 8-methyl-3-oxo-decanoyl-ACP + H+ + NADPH <=> 8-methyl-3-hydroxy-decanoyl-ACP + NADP+ | cytosol | 1.1.1.100 | g.1489.peg.2628 or g.1489.peg.2376 | -
8-methyl-3-hydroxy-decanoyl-ACP hydro-lyase | 8-methyl-3-hydroxy-decanoyl-ACP => 8-methyl-trans-dec-2-enoyl-ACP + H2O | cytosol | 4.2.1.59 | - | -
8-methyl-trans-dec-2-enoyl-ACPNAD+ oxidoreductase (A-specific) | 8-methyl-trans-dec-2-enoyl-ACP + H+ + NADH => 8-methyl-decanoyl-ACP + NAD+ | cytosol | 1.3.1.9 | - | -
8-methyl-decanoyl-ACPmalonyl-[acyl-carrier-protein] C-acyltransferase (decarboxylating) | 8-methyl-decanoyl-ACP + H+ + Malonyl-[acyl-carrier protein] => 10-methyl-3-oxo-dodecanoyl-ACP + acyl carrier protein + CO2 | cytosol | 2.3.1.41 | (g.1489.peg.2812 or g.1489.peg.1402) and (g.1489.peg.2547) | -
10-methyl-3-oxo-dodecanoyl-ACPNADP+ oxidoreductase | 10-methyl-3-oxo-dodecanoyl-ACP + H+ + NADPH <=> 10-methyl-3-hydroxy-dodecanoyl-ACP + NADP+ | cytosol | 1.1.1.100 | g.1489.peg.2628 or g.1489.peg.2376 | -
10-methyl-3-hydroxy-dodecanoyl-ACP hydro-lyase | 10-methyl-3-hydroxy-dodecanoyl-ACP => 10-methyl-trans-dodec-2-enoyl-ACP + H2O | cytosol | 4.2.1.59 | - | -
10mtddec2eACP[c][e]:nad[c]P+ oxidoreductase (A-specific) | 10-methyl-trans-dodec-2-enoyl-ACP + H+ + NADPH => 10-methyl-dodecanoyl-ACP + NADP+ | cytosol | 1.3.1.10 | - | -
10-methyl-dodecanoyl-ACPmalonyl-[acyl-carrier-protein] C-acyltransferase (decarboxylating) | 10-methyl-dodecanoyl-ACP + H+ + Malonyl-[acyl-carrier protein] => 12-methyl-3-oxo-tetra-decanoyl-ACP + acyl carrier protein + CO2 | cytosol | 2.3.1.41 | (g.1489.peg.2547) and (g.1489.peg.1402 or g.1489.peg.2812) | -
12-methyl-3-oxo-tetra-decanoyl-ACPNADP+ oxidoreductase | 12-methyl-3-oxo-tetra-decanoyl-ACP + H+ + NADPH <=> 12-methyl-3-hydroxy-tetra-decanoyl-ACP + NADP+ | cytosol | 1.1.1.100 | g.1489.peg.2628 or g.1489.peg.2376 | -
12-methyl-3-hydroxy-tetra-decanoyl-ACP hydro-lyase | 12-methyl-3-hydroxy-tetra-decanoyl-ACP => 12-methyl-trans-tetra-dec-2-enoyl-ACP + H2O | cytosol | 4.2.1.59 | - | -
12-methyl-trans-tetra-dec-2-enoyl-ACPNAD+ oxidoreductase (A-specific) | 12-methyl-trans-tetra-dec-2-enoyl-ACP + H+ + NADH => 12-methyl-tetra-decanoyl-ACP + NAD+ | cytosol | 1.3.1.9 | - | -
12-methyl-tetra-decanoyl-ACPmalonyl-[acyl-carrier-protein] C-acyltransferase (decarboxylating) | 12-methyl-tetra-decanoyl-ACP + H+ + Malonyl-[acyl-carrier protein] => 14-methyl-3-oxo-hexa-decanoyl-ACP + acyl carrier protein + CO2 | cytosol | 2.3.1.41 | (g.1489.peg.2812 or g.1489.peg.1402) and (g.1489.peg.2547) | -
14-methyl-3-oxo-hexa-decanoyl-ACPNADP+ oxidoreductase | 14-methyl-3-oxo-hexa-decanoyl-ACP + H+ + NADPH <=> 14-methyl-3-hydroxy-hexa-decanoyl-ACP + NADP+ | cytosol | 1.1.1.100 | g.1489.peg.2628 or g.1489.peg.2376 | -
14-methyl-3-hydroxy-hexa-decanoyl-ACP hydro-lyase | 14-methyl-3-hydroxy-hexa-decanoyl-ACP => 14-methyl-trans-hexa-dec-2-enoyl-ACP + H2O | cytosol | 4.2.1.59 | - | -
14mtpalm2eACP[c][e]:nad[c]P+ oxidoreductase (A-specific) | 14-methyl-trans-hexa-dec-2-enoyl-ACP + H+ + NADPH => 14-methyl-hexa-decanoyl-ACP + NADP+ | cytosol | 1.3.1.10 | - | -
4-methyl-pentanoyl-ACPmalonyl-[acyl-carrier-protein] C-acyltransferase (decarboxylating) | 4-methyl-pentanoyl-ACP + H+ + Malonyl-[acyl-carrier protein] => 6-methyl-3-oxo-heptanoyl-ACP + acyl carrier protein + CO2 | cytosol | 2.3.1.41 | (g.1489.peg.2547) and (g.1489.peg.2812 or g.1489.peg.1402) | -
6-methyl-3-oxo-heptanoyl-ACPNADP+ oxidoreductase | 6-methyl-3-oxo-heptanoyl-ACP + H+ + NADPH <=> 6-methyl-3-hydroxy-heptanoyl-ACP + NADP+ | cytosol | 1.1.1.100 | g.1489.peg.2628 or g.1489.peg.2376 | -
6-methyl-heptanoyl-ACPmalonyl-[acyl-carrier-protein] C-acyltransferase (decarboxylating) | 6-methyl-heptanoyl-ACP + H+ + Malonyl-[acyl-carrier protein] => 8-methyl-3-oxo-nonanoyl-ACP + acyl carrier protein + CO2 | cytosol | 2.3.1.41 | (g.1489.peg.2547) and (g.1489.peg.2812 or g.1489.peg.1402) | -
8-methyl-3-oxo-nonanoyl-ACPNADP+ oxidoreductase | 8-methyl-3-oxo-nonanoyl-ACP + H+ + NADPH <=> 8-methyl-3-hydroxy-nonanoyl-ACP + NADP+ | cytosol | 1.1.1.100 | g.1489.peg.2376 or g.1489.peg.2628 | -
8-methyl-nonanoyl-ACPmalonyl-[acyl-carrier-protein] C-acyltransferase (decarboxylating) | 8-methyl-nonanoyl-ACP + H+ + Malonyl-[acyl-carrier protein] => 10-methyl-3-oxo-undecanoyl-ACP + acyl carrier protein + CO2 | cytosol | 2.3.1.41 | (g.1489.peg.1402 or g.1489.peg.2812) and (g.1489.peg.2547) | -
10-methyl-3-oxo-undecanoyl-ACPNADP+ oxidoreductase | 10-methyl-3-oxo-undecanoyl-ACP + H+ + NADPH <=> 10-methyl-3-hydroxy-undecanoyl-ACP + NADP+ | cytosol | 1.1.1.100 | g.1489.peg.2628 or g.1489.peg.2376 | -
enoyl-[acyl-carrier-protein] reductase (NADH) (n-C12:1) | H+ + NADH + trans-3-cis-5-dodecenoyl-[acyl-carrier protein] => cis-dodec-5-enoyl-[acyl-carrier protein] (n-C12:1) + NAD+ | cytosol | 1.3.1.9 | - | -
3-oxoacyl-[acyl-carrier-protein] synthase (n-C14:1) | cis-dodec-5-enoyl-[acyl-carrier protein] (n-C12:1) + H+ + Malonyl-[acyl-carrier protein] => 3-oxo-cis-myristol-7-eoyl-[acyl-carrier protein] + acyl carrier protein + CO2 | cytosol | 2.3.1.41 | - | -
3-hydroxyacyl-CoA ((R)-3-hydroxybutanoyl-CoA) | (R)-3-hydroxybutanoyl-CoA(4-) <=> crotonoyl-CoA(4-) + H2O | cytosol | 4.2.1.55 | g.1489.peg.2174 | -
3-hydroxyacyl-CoA dehydratase (3-hydroxybutanoyl-CoA) | (S)-3-hydroxybutanoyl-CoA(4-) <=> crotonoyl-CoA(4-) + H2O | cytosol | 4.2.1.17 | - | -
fatty-acid--CoA ligase (tetradecanoate) | ATP + CoA + tetradecanoate (n-C14:0) <=> AMP + Diphosphate + Tetradecanoyl-CoA (n-C14:0CoA) | cytosol | - | g.1489.peg.1265 | -
C160 Fatty Acid Activation | ATP + CoA + Hexadecanoate (n-C16:0) => AMP + Palmitoyl-CoA (n-C16:0CoA) + Diphosphate | cytosol | 6.2.1.3 | g.1489.peg.1265 | -
Fatty-Acid- Coenzyme A Ligase (Hexadecenoate) | ATP + CoA + Hexadecenoate (n-C16:1) <=> AMP + Hexadecenoyl-CoA (n-C16:1CoA) + Diphosphate | cytosol | - | g.1489.peg.1265 | -
C180 Fatty Acid Activation | ATP + CoA + octadecanoate (n-C18:0) => AMP + Diphosphate + Stearoyl-CoA (n-C18:0CoA) | cytosol | 6.2.1.3 | g.1489.peg.1265 | -
C181 Fatty Acid Activation | ATP + CoA + octadecenoate (n-C18:1) => AMP + Octadecenoyl-CoA (n-C18:1CoA) + Diphosphate | cytosol | 6.2.1.3 | g.1489.peg.1265 | -
fatty-acid--CoA ligase (ANTEISO15) | ATP + CoA + Fatty acid (Anteiso-C15:0) <=> fa4coa,Anteiso-C15:0 CoA Anteisopentadecanoyl-CoA + AMP + Diphosphate | cytosol | 6.2.1.3 | g.1489.peg.1265 | -
fatty-acid--CoA ligase (ANTEISO17) | ATP + CoA + Fatty acid (Anteiso-C17:0) <=> fa12coa,Anteiso-C17:0 CoA Anteisoheptadecanoyl-CoA + AMP + Diphosphate | cytosol | 6.2.1.3 | g.1489.peg.1265 | -
fatty-acid--CoA ligase (ISO14) | ATP + CoA + Fatty acid (Iso-C14:0) <=> AMP + fa1coa,Iso-C14:0 CoA Isotetradecanoyl-CoA + Diphosphate | cytosol | 6.2.1.3 | g.1489.peg.1265 | -
fatty-acid--CoA ligase (ISO15) | ATP + CoA + Fatty acid (Iso-C15:0) <=> AMP + fa3coa,Iso-C15:0 CoA Isopentadecanoyl-CoA + Diphosphate | cytosol | 6.2.1.3 | g.1489.peg.1265 | -
fatty-acid--CoA ligase (ISO16) | ATP + CoA + Fatty acid (iso-C16:0) <=> AMP + fa6coa,Iso-C16:0 CoA Isohexadecanoyl-CoA + Diphosphate | cytosol | 6.2.1.3 | g.1489.peg.1265 | -
fatty-acid--CoA ligase (ISO17) | ATP + CoA + Fatty acid (Iso-C17:0) <=> AMP + fa11coa, Iso-C17:0 CoA Isoheptadecanoyl-CoA + Diphosphate | cytosol | 6.2.1.3 | g.1489.peg.1265 | -
3-hydroxyacyl-CoA dehydrogenase (acetoacetyl-CoA) | Acetoacetyl-CoA + H+ + NADH <=> (S)-3-hydroxybutanoyl-CoA(4-) + NAD+ | cytosol | 1.1.1.35 | - | -
beta-ketoacyl-ACP synthase | Acetyl-ACP + H+ + Malonyl-[acyl-carrier protein] => acyl carrier protein + Acetoacetyl-ACP + CO2 | cytosol | 2.3.1.41 | (g.1489.peg.2812 or g.1489.peg.1402) and (g.1489.peg.2547) | -
3-oxoacyl-[acyl-carrier-protein] reductase (n-C4:0) | Acetoacetyl-ACP + H+ + NADPH <=> (3R)-3-Hydroxyacyl-[acyl-carrier protein] + NADP+ | cytosol | 1.1.1.100 | g.1489.peg.2376 or g.1489.peg.2628 | -
3-hydroxyacyl-[acyl-carrier-protein] dehydratase (n-C4:0) | (3R)-3-Hydroxyacyl-[acyl-carrier protein] => But-2-enoyl-[acyl-carrier protein] + H2O | cytosol | 4.2.1.59 | - | -
enoyl-[acyl-carrier-protein] reductase (NADH) (n-C4:0) | But-2-enoyl-[acyl-carrier protein] + H+ + NADH => Butyryl-ACP (n-C4:0ACP) + NAD+ | cytosol | 1.3.1.9 | - | -
3-oxoacyl-[acyl-carrier-protein] synthase (n-C6:0) | Butyryl-ACP (n-C4:0ACP) + H+ + Malonyl-[acyl-carrier protein] => 3-Oxohexanoyl-[acyl-carrier protein] + acyl carrier protein + CO2 | cytosol | 2.3.1.41 | (g.1489.peg.2812 or g.1489.peg.1402) and (g.1489.peg.2547) | -
3-oxoacyl-[acyl-carrier-protein] reductase (n-C6:0) | 3-Oxohexanoyl-[acyl-carrier protein] + H+ + NADPH <=> (R)-3-Hydroxyhexanoyl-[acyl-carrier protein] + NADP+ | cytosol | 1.1.1.100 | g.1489.peg.2376 or g.1489.peg.2628 | -
3-hydroxyacyl-[acyl-carrier-protein] dehydratase (n-C6:0) | (R)-3-Hydroxyhexanoyl-[acyl-carrier protein] => H2O + trans-Hex-2-enoyl-[acyl-carrier protein] | cytosol | 4.2.1.59 | - | -
enoyl-[acyl-carrier-protein] reductase (NADH) (n-C6:0) | H+ + NADH + trans-Hex-2-enoyl-[acyl-carrier protein] => Hexanoyl-ACP (n-C6:0ACP) + NAD+ | cytosol | 1.3.1.9 | - | -
3-oxoacyl-[acyl-carrier-protein] synthase (n-C8:0) | H+ + Hexanoyl-ACP (n-C6:0ACP) + Malonyl-[acyl-carrier protein] => 3-Oxooctanoyl-[acyl-carrier protein] + acyl carrier protein + CO2 | cytosol | 2.3.1.41 | (g.1489.peg.2547) and (g.1489.peg.2812 or g.1489.peg.1402) | -
3-oxoacyl-[acyl-carrier-protein] reductase (n-C8:0) | 3-Oxooctanoyl-[acyl-carrier protein] + H+ + NADPH <=> (R)-3-Hydroxyoctanoyl-[acyl-carrier protein] + NADP+ | cytosol | 1.1.1.100 | g.1489.peg.2628 or g.1489.peg.2376 | -
3-hydroxyacyl-[acyl-carrier-protein] dehydratase (n-C8:0) | (R)-3-Hydroxyoctanoyl-[acyl-carrier protein] => H2O + trans-Oct-2-enoyl-[acyl-carrier protein] | cytosol | 4.2.1.59 | - | -
enoyl-[acyl-carrier-protein] reductase (NADH) (n-C8:0) | H+ + NADH + trans-Oct-2-enoyl-[acyl-carrier protein] => NAD+ + Octanoyl-ACP (n-C8:0ACP) | cytosol | 1.3.1.9 | - | -
3-oxoacyl-[acyl-carrier-protein] synthase (n-C10:0) | H+ + Malonyl-[acyl-carrier protein] + Octanoyl-ACP (n-C8:0ACP) => 3-Oxodecanoyl-[acyl-carrier protein] + acyl carrier protein + CO2 | cytosol | 2.3.1.41 | (g.1489.peg.2547) and (g.1489.peg.1402 or g.1489.peg.2812) | -
3-oxoacyl-[acyl-carrier-protein] reductase (n-C10:0) | 3-Oxodecanoyl-[acyl-carrier protein] + H+ + NADPH <=> (R)-3-Hydroxydecanoyl-[acyl-carrier protein] + NADP+ | cytosol | 1.1.1.100 | g.1489.peg.2628 or g.1489.peg.2376 | -
3-hydroxyacyl-[acyl-carrier-protein] dehydratase (n-C10:0) | (R)-3-Hydroxydecanoyl-[acyl-carrier protein] => H2O + trans-Dec-2-enoyl-[acyl-carrier protein] | cytosol | 4.2.1.59 | - | -
enoyl-[acyl-carrier-protein] reductase (NADH) (n-C10:0) | H+ + NADH + trans-Dec-2-enoyl-[acyl-carrier protein] => Decanoyl-ACP (n-C10:0ACP) + NAD+ | cytosol | 1.3.1.9 | - | -
3-oxoacyl-[acyl-carrier-protein] synthase (n-C12:0) | Decanoyl-ACP (n-C10:0ACP) + H+ + Malonyl-[acyl-carrier protein] => 3-Oxododecanoyl-[acyl-carrier protein] + acyl carrier protein + CO2 | cytosol | 2.3.1.41 | (g.1489.peg.1402 or g.1489.peg.2812) and (g.1489.peg.2547) | -
3-oxoacyl-[acyl-carrier-protein] reductase (n-C12:0) | 3-Oxododecanoyl-[acyl-carrier protein] + H+ + NADPH <=> (R)-3-Hydroxydodecanoyl-[acyl-carrier protein] + NADP+ | cytosol | 1.1.1.100 | g.1489.peg.2628 or g.1489.peg.2376 | -
3-hydroxyacyl-[acyl-carrier-protein] dehydratase (n-C12:0) | (R)-3-Hydroxydodecanoyl-[acyl-carrier protein] => H2O + trans-Dodec-2-enoyl-[acyl-carrier protein] | cytosol | 4.2.1.59 | - | -
enoyl-[acyl-carrier-protein] reductase (NADH) (n-C12:0) | H+ + NADH + trans-Dodec-2-enoyl-[acyl-carrier protein] => Dodecanoyl-ACP (n-C12:0ACP) + NAD+ | cytosol | 1.3.1.9 | - | -
3-oxoacyl-[acyl-carrier-protein] synthase (n-C14:0) | Dodecanoyl-ACP (n-C12:0ACP) + H+ + Malonyl-[acyl-carrier protein] => 3-Oxotetradecanoyl-[acyl-carrier protein] + acyl carrier protein + CO2 | cytosol | 2.3.1.41 | (g.1489.peg.1402 or g.1489.peg.2812) and (g.1489.peg.2547) | -
3-oxoacyl-[acyl-carrier-protein] reductase (n-C14:0) | 3-Oxotetradecanoyl-[acyl-carrier protein] + H+ + NADPH <=> (R)-3-Hydroxytetradecanoyl-[acyl-carrier protein] + NADP+ | cytosol | 1.1.1.100 | g.1489.peg.2376 or g.1489.peg.2628 | -
3-hydroxyacyl-[acyl-carrier-protein] dehydratase (n-C14:0) | (R)-3-Hydroxytetradecanoyl-[acyl-carrier protein] => H2O + trans-Tetradec-2-enoyl-[acyl-carrier protein] | cytosol | 4.2.1.59 | - | -
enoyl-[acyl-carrier-protein] reductase (NADH) (n-C14:0) | H+ + NADH + trans-Tetradec-2-enoyl-[acyl-carrier protein] => Myristoyl-ACP (n-C14:0ACP) + NAD+ | cytosol | 1.3.1.9 | - | -
3-oxoacyl-[acyl-carrier-protein] synthase (n-C16:0) | H+ + Malonyl-[acyl-carrier protein] + Myristoyl-ACP (n-C14:0ACP) => 3-Oxohexadecanoyl-[acyl-carrier protein] + acyl carrier protein + CO2 | cytosol | 2.3.1.41 | (g.1489.peg.2547) and (g.1489.peg.1402 or g.1489.peg.2812) | -
3-oxoacyl-[acyl-carrier-protein] reductase (n-C16:0) | 3-Oxohexadecanoyl-[acyl-carrier protein] + H+ + NADPH <=> R-3-hydroxypalmitoyl-[acyl-carrier protein] + NADP+ | cytosol | 1.1.1.100 | g.1489.peg.2628 or g.1489.peg.2376 | -
3-hydroxyacyl-[acyl-carrier-protein] dehydratase (n-C16:0) | R-3-hydroxypalmitoyl-[acyl-carrier protein] => H2O + trans-Hexadec-2-enoyl-[acyl-carrier protein] | cytosol | 4.2.1.59 | - | -
enoyl-[acyl-carrier-protein] reductase (NADH) (n-C16:0) | H+ + NADH + trans-Hexadec-2-enoyl-[acyl-carrier protein] => NAD+ + Palmitoyl-ACP (n-C16:0ACP) | cytosol | 1.3.1.9 | - | -
3-oxoacyl-[acyl-carrier-protein] synthase (n-C18:0) | H+ + Malonyl-[acyl-carrier protein] + Palmitoyl-ACP (n-C16:0ACP) => 3-Oxooctadecanoyl-[acyl-carrier protein] + acyl carrier protein + CO2 | cytosol | 2.3.1.41 | (g.1489.peg.2812 or g.1489.peg.1402) and (g.1489.peg.2547) | -
3-oxoacyl-[acyl-carrier-protein] reductase (n-C18:0) | 3-Oxooctadecanoyl-[acyl-carrier protein] + H+ + NADPH <=> (R)-3-Hydroxyoctadecanoyl-[acyl-carrier protein] + NADP+ | cytosol | 1.1.1.100 | g.1489.peg.2628 or g.1489.peg.2376 | -
3-hydroxyacyl-[acyl-carrier-protein] dehydratase (n-C18:0) | (R)-3-Hydroxyoctadecanoyl-[acyl-carrier protein] => H2O + trans-octadec-2-enoyl-[acyl-carrier protein] | cytosol | 4.2.1.59 | - | -
enoyl-[acyl-carrier-protein] reductase (NADH) (n-C18:0) | H+ + NADH + trans-octadec-2-enoyl-[acyl-carrier protein] => NAD+ + Octadecanoyl-ACP (n-C18:0ACP) | cytosol | 1.3.1.9 | - | -

Genes: g.1489.peg.2628, g.1489.peg.2376, g.1489.peg.2547, g.1489.peg.1402, g.1489.peg.2812, g.1489.peg.2174, g.1489.peg.1265